SK_OV_3_Zielinski_2017_core (PhysiCelldFBA/dfba_sbml_models): genome-scale metabolic model of Homo sapiens
File SK_OV_3_Zielinski_2017_core.sbml in the GitHub repository PhysiCelldFBA/dfba_sbml_models.

The model has 382 reactions, 360 metabolites and 414 genes. Metabolites by compartment: cytosol 186, mitochondrion 89, extracellular space 34, endoplasmic reticulum 29, peroxisome 21, t 1.
The model file names no subsystems; reactions are grouped by the subsystem or pathway that their identifiers have in BiGG, VMH, KEGG or MetaCyc, so a group may be only a fragment of its pathway.

Subsystems (reactions, genes):
- Transport, extracellular: 38, 52
- Exchange and demand reactions: 35, 0
- Transport, Mitochondrial: 27, 22
- Valine, leucine, and isoleucine metabolism: 21, 22
- Reactions with no subsystem: 21, 15
- Nucleotide Salvage Pathway: 17, 14
- Cholesterol metabolism: 15, 14
- Purine and Pyrimidine Biosynthesis: 14, 12
- Tryptophan metabolism: 12, 13
- Transport, Peroxisomal: 12, 0
- Glycerophospholipid metabolism: 12, 15
- Glycolysis / Gluconeogenesis: 12, 41
- Transport, Endoplasmic Reticular: 11, 0
- Citric Acid Cycle: 10, 18
- Urea cycle/amino group metabolism: 8, 6
- Pentose phosphate pathway: 8, 9
- Transport: 7, 16
- Lysine metabolism: 6, 7
- Steroid biosynthesis: 6, 7
- Sphingolipid metabolism: 5, 5
- Alanine and Aspartate Metabolism: 5, 6
- R Group Synthesis: 5, 0
- Folate Metabolism: 5, 6
- Oxidative Phosphorylation: 5, 56
- Tyrosine metabolism: 4, 4
- Triacylglycerol Synthesis: 4, 11
- Arginine and proline metabolism: 4, 4
- Glutamate metabolism: 4, 6
- Fatty acid elongation: 4, 2
- Glycine, serine and threonine metabolism: 4, 5
- Glycine and Serine Metabolism: 4, 5
- Starch and sucrose metabolism: 3, 5
- Tetrahydrobiopterin: 2, 2
- Fatty acid oxidation: 2, 3
- Anaplerotic Reactions: 2, 2
- Pyruvate metabolism: 2, 3
- Nucleotides: 2, 2
- Transport, mitochondria: 2, 0
- Exchange/demand reaction: 1, 0
- Propanoate metabolism: 1, 1
- Membrane Lipid Metabolism: 1, 2
- IMP Biosynthesis: 1, 1
- Fatty Acid Metabolism: 1, 1
- Cofactor and Prosthetic Group Biosynthesis: 1, 1
- Pyrimidine Biosynthesis: 1, 1
- Fatty acid synthesis: 1, 4
- Fatty acid activation: 1, 1
- Methane metabolism: 1, 1
- Proline Metabolism: 1, 0
- Galactose metabolism: 1, 1
- Nitrogen metabolism: 1, 9
- Cell Envelope Biosynthesis: 1, 2
- Inositol phosphate metabolism: 1, 1
- Alternate Carbon Metabolism: 1, 2
- Tyr, Phe, Trp Biosynthesis: 1, 1
- Transport, Glycosomal: 1, 0
- Purine synthesis: 1, 1
- Histidine metabolism: 1, 3
- Tyrosine, Tryptophan, and Phenylalanine Metabolism: 1, 1
- Biomass and maintenance functions: 1, 0

Biomass reaction biomass_reaction: 0.587929 L-Alanine [cytosol] + 0.38028 L-Arginine [cytosol] + 0.323313 L-Asparagine [cytosol] + 0.261396 L-Aspartate [cytosol] + 35 ATP [cytosol] + 0.000614778 cardiolipin (homo sapiens) [cytosol] + 0.0329278 CTP [cytosol] + 0.0010165 diacylglycerol (homo sapiens) [cytosol] + 0.0291149 dATP [cytosol] + 0.0195392 dCTP [cytosol] + 0.0194962 dGTP [cytosol] + 0.0290926 dTTP [cytosol] + 0.319051 L-Glutamine [cytosol] + 0.387401 L-Glutamate [cytosol] + 0.504294 Glycine [cytosol] + 0.0339559 glycogen, structure 2 (glycogenin-1,6-{7[1,4-Glc], 4[1,4-Glc]}) [cytosol] + 0.0551176 GTP [cytosol] + 35 H2O [cytosol] + 0.00816736 Hexadecanoate (n-C16:0) [cytosol] + 0.0032651 Hexadecenoate (n-C16:1) [cytosol] + 0.319813 L-Isoleucine [cytosol] + 0.548692 L-Leucine [cytosol] + 0.00243284 lysophosphatidylcholine (homo sapiens) [cytosol] + 0.552717 L-Lysine [cytosol] + 0.0014338 monoacylglycerol 2 (homo sapiens) [cytosol] + 0.00488557 octadecanoate (n-C18:0) [cytosol] + 0.0276592 octadecenoate (n-C18:1) [cytosol] + 0.010483 phosphatidic acid (homo sapiens) [cytosol] + 0.00493977 phosphatidylinositol (homo sapiens) [cytosol] + 0.0225312 Phosphatidylcholine (homo sapiens) [cytosol] + 0.0179348 phosphatidylethanolamine (homo sapiens) [cytosol] + 0.170743 L-Phenylalanine [cytosol] + 0.00670512 phosphatidylserine (homo sapiens) [cytosol] + 0.385852 L-Serine [cytosol] + 0.0100603 sphingomyelin (homo sapiens) [cytosol] + 0.378004 L-Threonine [cytosol] + 0.0398475 L-Tryptophan [cytosol] + 0.150141 L-Tyrosine [cytosol] + 0.062362 UTP [cytosol] + 0.385554 L-Valine [cytosol] + 0.23785 L-Proline [mitochondrion] + 0.0287422 Cholesterol [endoplasmic reticulum] + 0.0245386 cholesterol ester [endoplasmic reticulum] => 35 ADP [cytosol] + 35 H+ [cytosol] + 35 Phosphate [cytosol]